One subsystem of AGORA2 Escherichia coli 97 0246, a genome-scale metabolic model of Escherichia coli 97 0246, version 2.01: 8 reactions and 19 genes.

reaction | equation | compartment | EC | gene rule | PMID
N-acetylglutamate synthase | Acetyl-CoA + L-glutamate → N-acetyl-L-glutamate(2-) + CoA + H+ | cytosol | 2.3.1.1 | 869670.4.2310_1.peg | -
Acetylornithine deacetylase, reversible | N(2)-acetyl-L-ornithine + H2O ⇌ Acetate + Ornithine | cytosol | 3.5.1.14, 3.5.1.16 | 869670.4.2129_14.peg or 869670.4.4013_14.peg or 869670.4.4910_8.peg or 869670.4.920_10.peg | -
Glycine Amidinotransferase, Cytosolic | L-arginine + Glycine ⇌ guanidinoacetic acid + Ornithine | cytosol | 2.1.4.1 | EC970246_RS07085 or EC970246_RS17570 or WP_000130189.1 or EC970246_RS19825 or EC970246_RS25285 | -
ornithine carbamoyltransferase | Carbamoyl phosphate + Ornithine ⇌ L-citrulline + H+ + phosphate | cytosol | 2.1.3.3 | 869670.4.5319_21.peg | -
Ornithine Decarboxylase | H+ + Ornithine → CO2 + Putrescine | cytosol | 4.1.1.17 | (EC970246_RS00680 or WP_000839766.1 or EC970246_RS14430 or WP_024177821.1) or (EC970246_RS15105 or WP_001120706.1) | -
Spermidine Synthase | S-Adenosylmethioninamine + Putrescine → 5-Methylthioadenosine + H+ + Spermidine | cytosol | 2.5.1.16 | EC970246_RS06565 | -
N-acetyl-g-glutamyl-phosphate reductase | 2-acetamido-5-oxopentanoate + NADP+ + phosphate ⇌ N-acetyl-L-gamma-glutamyl phosphate(3-) + H+ + NADPH | cytosol | 1.2.1.38 | 869670.4.1300_5.peg | -
L-Glutamate 5-Semialdehyde Dehydratase (Spontaneous) | L-Glutamate 5-semialdehyde → 1-Pyrroline-5-carboxylate + H2O + H+ | cytosol | - | - | -

Genes: 869670.4.2310_1.peg, 869670.4.2129_14.peg, 869670.4.4013_14.peg, 869670.4.4910_8.peg, 869670.4.920_10.peg, 869670.4.1300_5.peg, EC970246_RS07085, EC970246_RS17570, WP_000130189.1, EC970246_RS19825, EC970246_RS25285, 869670.4.5319_21.peg, EC970246_RS00680, WP_000839766.1, EC970246_RS14430, WP_024177821.1, EC970246_RS15105, WP_001120706.1, EC970246_RS06565

Subsystem: Urea cycle